Cardiolipin Biosynthesis CL(10:0/a-13:0/14:0/i-15:0) (PW180868)

Organism: Homo sapiens
Category: Metabolic

Description
Cardiolipin (CL) is an important component of the inner mitochondrial membrane where it constitutes about 20% of the total lipid composition. It is essential for the optimal function of numerous enzymes that are involved in mitochondrial energy metabolism (Wikipedia). Cardiolipin biosynthesis occurs mainly in the mitochondria, but there also exists an alternative synthesis route for CDP-diacylglycerol that takes place in the endoplasmic reticulum. This second route may supplement this pathway. All membrane-localized enzymes are coloured dark green in the image. First, dihydroxyacetone phosphate (or glycerone phosphate) from glycolysis is used by the cytosolic enzyme glycerol-3-phosphate dehydrogenase [NAD(+)] to synthesize sn-glycerol 3-phosphate. Second, the mitochondrial outer membrane enzyme glycerol-3-phosphate acyltransferase esterifies an acyl-group to the sn-1 position of sn-glycerol 3-phosphate to form 1-acyl-sn-glycerol 3-phosphate (lysophosphatidic acid or LPA). Third, the enzyme 1-acyl-sn-glycerol-3-phosphate acyltransferase converts LPA into phosphatidic acid (PA or 1,2-diacyl-sn-glycerol 3-phosphate) by esterifying an acyl-group to the sn-2 position of the glycerol backbone. PA is then transferred to the inner mitochondrial membrane to continue cardiolipin synthesis. Fourth, magnesium-dependent phosphatidate cytidylyltransferase catalyzes the conversion of PA into CDP-diacylglycerol. Fifth, CDP-diacylglycerol--glycerol-3-phosphate 3-phosphatidyltransferase synthesizes phosphatidylglycerophosphate (PGP). Sixth, phosphatidylglycerophosphatase and protein-tyrosine phosphatase dephosphorylates PGP to form phosphatidylglycerol (PG). Last, cardiolipin synthase catalyzes the synthesis of cardiolipin by transferring a phosphatidyl group from a second CDP-diacylglycerol to PG. It requires a divalent metal cation cofactor.

Reactions among these elements
1. Dihydroxyacetone phosphate + NADH => Glycerol 3-phosphate + NAD; enzyme: Glycerol-3-phosphate dehydrogenase [NAD(+)], cytoplasmic (GPD1)
2. Decanoyl-CoA + Glycerol 3-phosphate => Coenzyme A + LysoPA(10:0/0:0); enzyme: Glycerol-3-phosphate acyltransferase (GPAM), glycerol-3-phosphate acyltransferase
3. LysoPA(10:0/0:0) + Anteisotridecanoyl-CoA => Coenzyme A + PA(10:0/a-13:0); enzyme: 1-Acyl-sn-glycerol-3-phosphate acyltransferase epsilon

Proteins
Glycerol-3-phosphate dehydrogenase [NAD(+)], cytoplasmic (GPD1, P21695); 1-Acyl-sn-glycerol-3-phosphate acyltransferase epsilon (AGPAT5, Q9NUQ2); Phosphatidate cytidylyltransferase 2 (CDS2, O95674); CDP-diacylglycerol--glycerol-3-phosphate 3-phosphatidyltransferase, mitochondrial (PGS1, Q32NB8); Phosphatidylglycerophosphatase and protein-tyrosine phosphatase 1 (PTPMT1, Q8WUK0); Cardiolipin synthase (CRLS1, Q9UJA2); Glycerol-3-phosphate acyltransferase

Genes in the diagram
GPAM

Metabolites
Anteisotridecanoyl-CoA; Coenzyme A; Cytidine monophosphate; Cytidine triphosphate; Decanoyl-CoA; Dihydroxyacetone phosphate; Glycerol 3-phosphate; Hydrogen Ion; LysoPA(10:0/0:0); NAD; NADH; PA(10:0/a-13:0); PG(16:0/16:0); Phosphate; Pyrophosphate; Water

References
PMID 16678169, PMID 21173190, PMID 22409430, PMID 16460752